Ubiquinone and other terpenoid-quinone biosynthesis in an organism that the file does not name
Subsystem of Eubacterium_biforme (ChildrenGutMicrobialGEMs), a genome-scale metabolic model of an organism that the file does not name. It holds 10 reactions.

1. L-Tyrosine:2-oxoglutarate aminotransferase, EC 2.6.1.1
   2-Oxoglutarate + L-Tyrosine <=> L-Glutamate + p-hydroxyphenylpyruvate  (cytosol)
   KEGG R00734

2. rxn03397, EC 2.1.1.-
   S-Adenosyl-L-methionine + 2-Octaprenyl-6-methoxy-1,4-benzoquinone => H+ + S-Adenosyl-homocysteine + 2-Octaprenyl-3-methyl-6-methoxy-1,4-benzoquinone  (cytosol)
   Genes: unknown gene
   KEGG R04990

3. 2-Octaprenyl-3-methyl-6-methoxy-1,4-benzoquinone ,NADPH2:oxygen, EC 1.14.13.-
   O2 + NADPH + 2-Octaprenyl-3-methyl-6-methoxy-1,4-benzoquinone => H2O + NADP + 2-Octaprenyl-3-methyl-5-hydroxy-6-methoxy-1,4-benzoquinone  (cytosol)
   Genes: unknown gene
   KEGG R06146

4. 3-demethylubiquinone-9 3-o-methyltransferase, EC 2.1.1.64
   S-Adenosyl-L-methionine + 2-Octaprenyl-3-methyl-5-hydroxy-6-methoxy-1,4-benzoquinone => S-Adenosyl-homocysteine + Ubiquinone-8  (cytosol)
   Genes: unknown gene
   KEGG R05614

5. Chorismate hydroxymutase, EC 5.4.4.2
   Chorismate => Isochorismate  (cytosol)
   Genes: unknown gene
   KEGG R01717

6. O-succinylbenzoate-CoA synthase, EC 4.2.1.-
   SHCHC => H2O + Succinylbenzoate  (cytosol)
   Genes: unknown gene
   KEGG R04031

7. O-Succinylbenzoate:CoA ligase (AMP-forming), EC 6.2.1.26
   H+ + ATP + CoA + Succinylbenzoate => PPi + AMP + Succinylbenzoyl-CoA  (cytosol)
   Genes: unknown gene
   KEGG R04030

8. 2-octaprenyl-6-hydroxyphenol methylase, EC 2.1.1.222
   S-Adenosyl-L-methionine + 2-Octaprenyl-6-hydroxyphenol => H+ + S-Adenosyl-homocysteine + 2-Octaprenyl-6-methoxyphenol  (cytosol)
   Genes: unknown gene
   KEGG R04988

9. Hydroxybenzoate octaprenyltransferase, EC 2.5.1.-
   Farnesylfarnesylgeraniol + 4-Hydroxybenzoate => PPi + 3-Octaprenyl-4-hydroxybenzoate  (cytosol)
   Genes: unknown gene
   KEGG R05615

10. Octaprenyl-hydroxybenzoate decarboxylase, EC 4.1.1.-
   H+ + 3-Octaprenyl-4-hydroxybenzoate => CO2 + 2-Octaprenylphenol  (cytosol)
   Genes: unknown gene
   KEGG R04986